1806053.29 (emmamglass/PATHGENN): Streptomycin biosynthesis
Organism: Corynebacterium diphtheriae bv. mitis
6 reactions and 10 genes.
The model file names no subsystems; reactions are grouped by the subsystem or pathway that their identifiers have in BiGG, VMH, KEGG or MetaCyc, so a group may be only a fragment of its pathway.
Identifiers like xyl:ET495_09035 are KEGG genes, often of other species, which seem to stand in for this genome's matching genes.

1. Dttp:Alpha-D-Glucose-1-Phosphate Thymidylyltransferase, EC 2.7.7.24
   Glucose-1-phosphate + TTP ⇌ dTDPglucose + PPi  (cytosol)
   Genes: xyl:ET495_09035 or cdw:CDPW8_0363

2. Dtdp-Glucose 4,6-Dehydratase, EC 4.2.1.46
   dTDPglucose → dTDP-4-oxo-6-deoxy-D-glucose + H2O  (cytosol)
   Genes: cdi:DIP0362 or hma:rrnAC2178

3. Hexokinase, EC 2.7.1.1, 2.7.1.2
   ATP + D-Glucose ⇌ ADP + H+ + D-glucose-6-phosphate  (cytosol)
   Genes: cdh:CDB402_0429 or cdi:DIP1619

4. 1D-myo-inositol-3-phosphate lyase (isomerizing), EC 5.5.1.4
   6-O-phosphonato-alpha-D-glucopyranose → Inositol 3-phosphate  (cytosol)
   Genes: cdi:DIP0115

5. Myo-Inositol-1(Or 4)-Monophosphatase, EC 3.1.3.25
   Inositol 3-phosphate + H2O → Phosphate + L-Inositol  (cytosol)
   Genes: cde:CDHC02_1304 or cde:CDHC02_1446

6. Dtdp-4-Dehydrorhamnose Reductase, EC 1.1.1.133
   dTDP-4-oxo-L-rhamnose + NADPH + H+ ⇌ dTDP-rhamnose + NADP  (cytosol)
   Genes: aos:AXE84_07825